A KEGG organism pathway
Organism: Listeria monocytogenes J0161 (Prokaryotes > Bacteria > Bacilli > Listeria)
Projected from a reference pathway through KEGG orthologs, so not all of it need apply to this organism.

[Reaction sequence 1]
Step 1: Uroporphyrinogen III => Precorrin 2. 2 S-Adenosyl-L-methionine + Uroporphyrinogen III <=> 2 S-Adenosyl-L-homocysteine + Precorrin 2 (R03194, EC 2.1.1.107). Catalysed by uroporphyrinogen III methyltransferase / synthase: LMOG_00524.
Step 2: Precorrin 2 => Sirohydrochlorin. Precorrin 2 + NAD+ <=> Sirohydrochlorin + NADH + H+ (R03947, EC 1.3.1.76). Catalysed by precorrin-2 dehydrogenase: LMOG_00588.
Step 3: Sirohydrochlorin => Cobalt-sirohydrochlorin. Sirohydrochlorin + Cobalt ion <=> Cobalt-sirohydrochlorin + 2 H+ (R05807, EC 4.99.1.3). Catalysed by sirohydrochlorin cobaltochelatase: LMOG_00523.
Step 4: Cobalt-sirohydrochlorin => Cobalt-factor III. Cobalt-sirohydrochlorin + S-Adenosyl-L-methionine <=> Cobalt-factor III + S-Adenosyl-L-homocysteine (R05808, EC 2.1.1.151). Catalysed by precorrin-2/cobalt-factor-2 C20-methyltransferase: LMOG_00522.
Step 5: Cobalt-factor III => Cobalt-precorrin 4. S-Adenosyl-L-methionine + Cobalt-factor III + Reduced acceptor <=> S-Adenosyl-L-homocysteine + Cobalt-precorrin 4 + Acceptor (R11580, EC 2.1.1.272). Catalysed by precorrin-3B C17-methyltransferase / cobalt-factor III methyltransferase: LMOG_00526.
Step 6: Cobalt-precorrin 4 => Cobalt-precorrin 5A. Cobalt-precorrin 4 + S-Adenosyl-L-methionine <=> Cobalt-precorrin 5A + S-Adenosyl-L-homocysteine (R05810, EC 2.1.1.271). Catalysed by precorrin-4/cobalt-precorrin-4 C11-methyltransferase: LMOG_00528.
Step 7: Cobalt-precorrin 5A => Cobalt-precorrin 5B. Cobalt-precorrin 5A + H2O <=> Cobalt-precorrin 5B + Acetaldehyde (R07772, EC 3.7.1.12). Catalysed by cobalt-precorrin 5A hydrolase: LMOG_00527.
Step 8: Cobalt-precorrin 5B => Cobalt-precorrin 6. Cobalt-precorrin 5B + S-Adenosyl-L-methionine <=> Cobalt-precorrin 6 + S-Adenosyl-L-homocysteine (R07773, EC 2.1.1.195). Catalysed by cobalt-precorrin-5B (C1)-methyltransferase: LMOG_00531.
Step 9: Cobalt-precorrin 6 => Cobalt-dihydro-precorrin 6. Cobalt-precorrin 6 + NADH + H+ <=> Cobalt-dihydro-precorrin 6 + NAD+ (R05812, EC 1.3.1.106). Catalysed by precorrin-6A/cobalt-precorrin-6A reductase: LMOG_00525.
Step 10: Cobalt-dihydro-precorrin 6 => Cobalt-precorrin 7. Cobalt-dihydro-precorrin 6 + S-Adenosyl-L-methionine <=> Cobalt-precorrin 7 + S-Adenosyl-L-homocysteine + CO2 (R07774, EC 2.1.1.196). Catalysed by cobalt-precorrin-6B (C15)-methyltransferase: LMOG_00529.
Step 11: Cobalt-precorrin 7 => Cobalt-precorrin 8. Cobalt-precorrin 7 + S-Adenosyl-L-methionine <=> Cobalt-precorrin 8 + S-Adenosyl-L-homocysteine (R07775, EC 2.1.1.289). Catalysed by cobalt-precorrin-7 (C5)-methyltransferase: LMOG_00530.
Step 12: Cobalt-precorrin 8 <=> Cobyrinate (R05814, EC 5.4.99.60). Catalysed by precorrin-8X/cobalt-precorrin-8 methylmutase: LMOG_00532.
Step 13: Cobyrinate => Cob(II)yrinate a,c diamide. Cobyrinate + 2 L-Glutamine + 2 ATP + 2 H2O <=> Cob(II)yrinate a,c diamide + 2 L-Glutamate + 2 ADP + 2 Orthophosphate (R05815, EC 6.3.5.11). Catalysed by cobyrinic acid a,c-diamide synthase: LMOG_00534.

[Reaction sequence 2]
Step 1: Chorismate <=> Isochorismate (R01717, EC 5.4.4.2). Catalysed by menaquinone-specific isochorismate synthase: LMOG_00009.
Step 2: Isochorismate => 2-Succinyl-5-enolpyruvyl-6-hydroxy-3-cyclohexene-1-carboxylate. Isochorismate + 2-Oxoglutarate <=> 2-Succinyl-5-enolpyruvyl-6-hydroxy-3-cyclohexene-1-carboxylate + CO2 (R08165, EC 2.2.1.9). Catalysed by 2-succinyl-5-enolpyruvyl-6-hydroxy-3-cyclohexene-1-carboxylate synthase: LMOG_00010.
Step 3: 2-Succinyl-5-enolpyruvyl-6-hydroxy-3-cyclohexene-1-carboxylate => (1R,6R)-6-Hydroxy-2-succinylcyclohexa-2,4-diene-1-carboxylate. 2-Succinyl-5-enolpyruvyl-6-hydroxy-3-cyclohexene-1-carboxylate <=> (1R,6R)-6-Hydroxy-2-succinylcyclohexa-2,4-diene-1-carboxylate + Pyruvate (R08166, EC 4.2.99.20). Catalysed by 2-succinyl-6-hydroxy-2,4-cyclohexadiene-1-carboxylate synthase: LMOG_00011.
Step 4: (1R,6R)-6-Hydroxy-2-succinylcyclohexa-2,4-diene-1-carboxylate => 2-Succinylbenzoate. 2-Succinylbenzoate + H2O <=> (1R,6R)-6-Hydroxy-2-succinylcyclohexa-2,4-diene-1-carboxylate (R04031, EC 4.2.1.113). Catalysed by o-succinylbenzoate synthase: LMOG_02342.
Step 5: 2-Succinylbenzoate => 2-Succinylbenzoyl-CoA. ATP + 2-Succinylbenzoate + CoA <=> AMP + Diphosphate + 2-Succinylbenzoyl-CoA (R04030, EC 6.2.1.26). Catalysed by o-succinylbenzoate---CoA ligase: LMOG_00013.
Step 6: 2-Succinylbenzoyl-CoA => 1,4-Dihydroxy-2-naphthoyl-CoA. 2-Succinylbenzoyl-CoA <=> 1,4-Dihydroxy-2-naphthoyl-CoA + H2O (R07263, EC 4.1.3.36). Catalysed by naphthoate synthase: LMOG_00012.
Step 7: 1,4-Dihydroxy-2-naphthoyl-CoA => 1,4-Dihydroxy-2-naphthoate. 1,4-Dihydroxy-2-naphthoyl-CoA + H2O <=> 1,4-Dihydroxy-2-naphthoate + CoA (R07262, EC 3.1.2.28). Catalysed by 1,4-dihydroxy-2-naphthoyl-CoA hydrolase: LMOG_03200.
Step 8: 1,4-Dihydroxy-2-naphthoate + all-trans-Polyprenyl diphosphate => Demethylmenaquinol. all-trans-Polyprenyl diphosphate + 1,4-Dihydroxy-2-naphthoate <=> Demethylmenaquinol + Diphosphate + CO2 (R10757, EC 2.5.1.74). Catalysed by 1,4-dihydroxy-2-naphthoate polyprenyltransferase: LMOG_00007.
Step 9: Demethylmenaquinol => Menaquinol. Demethylmenaquinol + S-Adenosyl-L-methionine <=> Menaquinol + S-Adenosyl-L-homocysteine (R09736, EC 2.1.1.163). Catalysed by demethylmenaquinone methyltransferase / 2-methoxy-6-polyprenyl-1,4-benzoquinol methylase: LMOG_01310.

[Reaction sequence 3]
Step 1: L-Glutamyl-tRNA(Glu) => (S)-4-Amino-5-oxopentanoate. L-Glutamyl-tRNA(Glu) + NADPH + H+ <=> (S)-4-Amino-5-oxopentanoate + tRNA(Glu) + NADP+ (R04109, EC 1.2.1.70). Catalysed by glutamyl-tRNA reductase: LMOG_00139.
Step 2: (S)-4-Amino-5-oxopentanoate => 5-Aminolevulinate. 5-Aminolevulinate <=> (S)-4-Amino-5-oxopentanoate (R02272, EC 5.4.3.8). Catalysed by glutamate-1-semialdehyde 2,1-aminomutase: LMOG_00143, LMOG_02843.
Step 3: 5-Aminolevulinate => Porphobilinogen. 2 5-Aminolevulinate <=> Porphobilinogen + 2 H2O (R00036, EC 4.2.1.24). Catalysed by porphobilinogen synthase: LMOG_00142.
Step 4: Porphobilinogen => Hydroxymethylbilane. 4 Porphobilinogen + H2O <=> Hydroxymethylbilane + 4 Ammonia (R00084, EC 2.5.1.61). Catalysed by hydroxymethylbilane synthase: LMOG_00140.
Step 5: Hydroxymethylbilane => Uroporphyrinogen III. Hydroxymethylbilane <=> Uroporphyrinogen III + H2O (R03165, EC 4.2.1.75). Catalysed by uroporphyrinogen-III synthase: LMOG_00141; uroporphyrinogen III methyltransferase / synthase: LMOG_00524.
Step 6: Uroporphyrinogen III => Coproporphyrinogen III. Uroporphyrinogen III <=> Coproporphyrinogen III + 4 CO2 (R03197, EC 4.1.1.37). Catalysed by uroporphyrinogen decarboxylase: LMOG_00999.
Step 7: Coproporphyrinogen III => Coproporphyrin III. Coproporphyrinogen III + 3 Oxygen <=> Coproporphyrin III + 3 Hydrogen peroxide (R04178, EC 1.3.3.15). Catalysed by protoporphyrinogen/coproporphyrinogen III oxidase: LMOG_00846.
Step 8: Coproporphyrin III => Fe-coproporphyrin III. Fe-coproporphyrin III + 2 H+ <=> Coproporphyrin III + Fe2+ (R11329, EC 4.99.1.9). Catalysed by protoporphyrin/coproporphyrin ferrochelatase: LMOG_01000.
Step 9: Fe-coproporphyrin III => Heme. Fe-coproporphyrin III + 2 Hydrogen peroxide <=> Heme + 2 CO2 + 4 H2O (R11522, EC 1.3.98.5). Catalysed by hydrogen peroxide-dependent heme synthase: LMOG_01106.

[Reaction sequence 4]
Step 1: UMP <=> UDP. ATP + UMP <=> ADP + UDP (R00158, EC 2.7.4.22). Catalysed by uridylate kinase: LMOG_00397.
Step 2: UDP <=> UTP. ATP + UDP <=> ADP + UTP (R00156, EC 2.7.4.6). Catalysed by nucleoside-diphosphate kinase: LMOG_01312.
Step 3: UTP => CTP. ATP + UTP + Ammonia <=> ADP + Orthophosphate + CTP (R00571, EC 6.3.4.2). Catalysed by CTP synthase: LMOG_03028. Alternatively: ATP + UTP + L-Glutamine + H2O <=> ADP + Orthophosphate + CTP + L-Glutamate (R00573, EC 6.3.4.2). Catalysed by CTP synthase: LMOG_03028.
Step 4: CTP <=> CDP. ATP + CDP <=> ADP + CTP (R00570, EC 2.7.4.6). Catalysed by nucleoside-diphosphate kinase: LMOG_01312.

[Reaction sequence 5]
Step 1: L-Valine <=> 3-Methyl-2-oxobutanoic acid. L-Valine + 2-Oxoglutarate <=> 3-Methyl-2-oxobutanoic acid + L-Glutamate (R01214, EC 2.6.1.42). Catalysed by branched-chain amino acid aminotransferase: LMOG_00748.
Step 2: 3-Methyl-2-oxobutanoic acid => 2-Dehydropantoate. 5,10-Methylenetetrahydrofolate + 3-Methyl-2-oxobutanoic acid + H2O <=> Tetrahydrofolate + 2-Dehydropantoate (R01226, EC 2.1.2.11). Catalysed by 3-methyl-2-oxobutanoate hydroxymethyltransferase: LMOG_01339.
Step 3: 2-Dehydropantoate => (R)-Pantoate. (R)-Pantoate + NADP+ <=> 2-Dehydropantoate + NADPH + H+ (R02472, EC 1.1.1.169). Catalysed by 2-dehydropantoate 2-reductase: LMOG_01182.
Step 4: New starting compound: L-Aspartate => beta-Alanine. L-Aspartate <=> beta-Alanine + CO2 (R00489, EC 4.1.1.11). Catalysed by aspartate 1-decarboxylase: LMOG_01341.
Step 5: (R)-Pantoate + beta-Alanine => Pantothenate. ATP + (R)-Pantoate + beta-Alanine <=> AMP + Diphosphate + Pantothenate (R02473, EC 6.3.2.1). Catalysed by pantoate--beta-alanine ligase: LMOG_01340.

[Reaction sequence 6]
Step 1: Pantothenate => D-4'-Phosphopantothenate. ATP + Pantothenate <=> ADP + D-4'-Phosphopantothenate (R03018, EC 2.7.1.33). Catalysed by type I pantothenate kinase: LMOG_00806; type III pantothenate kinase: LMOG_03032.
Step 2: D-4'-Phosphopantothenate => (R)-4'-Phosphopantothenoyl-L-cysteine. CTP + D-4'-Phosphopantothenate + L-Cysteine <=> CMP + Diphosphate + (R)-4'-Phosphopantothenoyl-L-cysteine (R04231, EC 6.3.2.5). Catalysed by phosphopantothenoylcysteine decarboxylase / phosphopantothenate---cysteine ligase: LMOG_01415.
Step 3: (R)-4'-Phosphopantothenoyl-L-cysteine => Pantetheine 4'-phosphate. (R)-4'-Phosphopantothenoyl-L-cysteine <=> Pantetheine 4'-phosphate + CO2 (R03269, EC 4.1.1.36). Catalysed by phosphopantothenoylcysteine decarboxylase / phosphopantothenate---cysteine ligase: LMOG_01415.
Step 4: Pantetheine 4'-phosphate => Dephospho-CoA. ATP + Pantetheine 4'-phosphate <=> Diphosphate + Dephospho-CoA (R03035, EC 2.7.7.3). Catalysed by pantetheine-phosphate adenylyltransferase: LMOG_01175.
Step 5: Dephospho-CoA => CoA. ATP + Dephospho-CoA <=> ADP + CoA (R00130, EC 2.7.1.24). Catalysed by dephospho-CoA kinase: LMOG_00132.

[Reaction sequence 7]
Step 1: IMP => N6-(1,2-Dicarboxyethyl)-AMP. GTP + IMP + L-Aspartate <=> GDP + Orthophosphate + N6-(1,2-Dicarboxyethyl)-AMP (R01135, EC 6.3.4.4). Catalysed by adenylosuccinate synthase: LMOG_01566.
Step 2: N6-(1,2-Dicarboxyethyl)-AMP => AMP. N6-(1,2-Dicarboxyethyl)-AMP <=> Fumarate + AMP (R01083, EC 4.3.2.2). Catalysed by adenylosuccinate lyase: LMOG_02751.
Step 3: AMP => ADP. ATP + AMP <=> 2 ADP (R00127, EC 2.7.4.3). Catalysed by adenylate kinase: LMOG_01900.
Step 4: ADP => ATP. ATP + NDP <=> ADP + Nucleoside triphosphate (R00331, EC 2.7.4.6). Catalysed by nucleoside-diphosphate kinase: LMOG_01312.

[Reaction sequence 8]
Step 1: Tetrahydrofolate => 5,10-Methylenetetrahydrofolate. 5,10-Methylenetetrahydrofolate + Glycine + H2O <=> Tetrahydrofolate + L-Serine (R00945, EC 2.1.2.1). Catalysed by glycine hydroxymethyltransferase: LMOG_02319.
Step 2: 5,10-Methylenetetrahydrofolate <=> 5,10-Methenyltetrahydrofolate. 5,10-Methylenetetrahydrofolate + NADP+ <=> 5,10-Methenyltetrahydrofolate + NADPH (R01220, EC 1.5.1.5). Catalysed by methylenetetrahydrofolate dehydrogenase (NADP+) / methenyltetrahydrofolate cyclohydrolase: LMOG_00347.
Step 3: 5,10-Methenyltetrahydrofolate <=> 10-Formyltetrahydrofolate. 5,10-Methenyltetrahydrofolate + H2O <=> 10-Formyltetrahydrofolate + H+ (R01655, EC 3.5.4.9). Catalysed by methylenetetrahydrofolate dehydrogenase (NADP+) / methenyltetrahydrofolate cyclohydrolase: LMOG_00347.
Step 4: 10-Formyltetrahydrofolate => Tetrahydrofolate. Tetrahydrofolate + Formate + ATP <=> ADP + Orthophosphate + 10-Formyltetrahydrofolate (R00943, EC 6.3.4.3). Catalysed by formate--tetrahydrofolate ligase: LMOG_01365.

[Reaction sequence 9]
Step 1: L-Glutamate => L-Glutamyl-tRNA(Glu). tRNA(Glu) + L-Glutamate + ATP <=> L-Glutamyl-tRNA(Glu) + Diphosphate + AMP (R05578, EC 6.1.1.24). Catalysed by nondiscriminating glutamyl-tRNA synthetase: LMOG_02601.
Step 2: L-Glutamyl-tRNA(Glu) => (S)-4-Amino-5-oxopentanoate. Reaction R04109 (LMOG_00139), as in step 1 of reaction sequence 3.
Step 3: (S)-4-Amino-5-oxopentanoate => 5-Aminolevulinate. Reaction R02272 (LMOG_00143, LMOG_02843), as in step 2 of reaction sequence 3.
Step 4: 5-Aminolevulinate => Porphobilinogen. Reaction R00036 (LMOG_00142), as in step 3 of reaction sequence 3.
Step 5: Porphobilinogen => Hydroxymethylbilane. Reaction R00084 (LMOG_00140), as in step 4 of reaction sequence 3.
Step 6: Hydroxymethylbilane => Uroporphyrinogen III. Reaction R03165 (LMOG_00141, LMOG_00524), as in step 5 of reaction sequence 3.
Step 7: Uroporphyrinogen III => Coproporphyrinogen III. Reaction R03197 (LMOG_00999), as in step 6 of reaction sequence 3.
Step 8: Coproporphyrinogen III => Protoporphyrinogen IX. Coproporphyrinogen III + 2 S-Adenosyl-L-methionine <=> Protoporphyrinogen IX + 2 CO2 + 2 L-Methionine + 2 5'-Deoxyadenosine (R06895, EC 1.3.98.3). Catalysed by oxygen-independent coproporphyrinogen III oxidase: LMOG_00223.
Step 9: Protoporphyrinogen IX => Protoporphyrin. Protoporphyrinogen IX + 3 Oxygen <=> Protoporphyrin + 3 Hydrogen peroxide (R03222, EC 1.3.3.4). Catalysed by protoporphyrinogen/coproporphyrinogen III oxidase: LMOG_00846.
Step 10: Protoporphyrin => Heme. Protoporphyrin + Fe2+ <=> Heme + 2 H+ (R00310, EC 4.98.1.1). Catalysed by protoporphyrin/coproporphyrin ferrochelatase: LMOG_01000.

[Reaction sequence 10 (genes listed for only part of it)]
Step 1: Cob(II)yrinate a,c diamide => Adenosyl cobyrinate a,c diamide. 2 ATP + 2 Cob(II)yrinate a,c diamide + [Reduced NADPH---hemoprotein reductase] <=> 2 Triphosphate + 2 Adenosyl cobyrinate a,c diamide + [Oxidized NADPH---hemoprotein reductase] (R12184, EC 2.5.1.17). Catalysed by cob(I)alamin adenosyltransferase: LMOG_00516.
Step 2: Adenosyl cobyrinate a,c diamide => Adenosyl cobyrinate hexaamide. Adenosyl cobyrinate a,c diamide + 4 L-Glutamine + 4 ATP + 4 H2O <=> Adenosyl cobyrinate hexaamide + 4 L-Glutamate + 4 Orthophosphate + 4 ADP (R05225, EC 6.3.5.10). Catalysed by adenosylcobyric acid synthase: LMOG_00517.
Step 3: Adenosyl cobyrinate hexaamide => Adenosyl cobinamide. ATP + Adenosyl cobyrinate hexaamide + (R)-1-Aminopropan-2-ol <=> ADP + Orthophosphate + Adenosyl cobinamide (R07302, EC 6.3.1.10). Catalysed by adenosylcobinamide-phosphate synthase: LMOG_00533.
Step 4: Adenosyl cobinamide => Adenosyl cobinamide phosphate. Adenosyl cobinamide + ATP <=> Adenosyl cobinamide phosphate + ADP (R05221, EC 2.7.1.156). Catalysed by adenosylcobinamide kinase / adenosylcobinamide-phosphate guanylyltransferase: LMOG_00582. Alternatively: Adenosyl cobinamide + GTP <=> Adenosyl cobinamide phosphate + GDP (R06558, EC 2.7.1.156). Catalysed by adenosylcobinamide kinase / adenosylcobinamide-phosphate guanylyltransferase: LMOG_00582.
Alternative to steps 3-4: Adenosyl cobyrinate hexaamide => Adenosyl cobinamide phosphate. Adenosyl cobyrinate hexaamide + D-1-Aminopropan-2-ol O-phosphate + ATP <=> Adenosyl cobinamide phosphate + ADP + Orthophosphate (R06529, EC 6.3.1.10). Catalysed by adenosylcobinamide-phosphate synthase: LMOG_00533.
Step 5: Adenosyl cobinamide phosphate => Adenosine-GDP-cobinamide. Adenosyl cobinamide phosphate + GTP <=> Adenosine-GDP-cobinamide + Diphosphate (R05222, EC 2.7.7.62). Catalysed by adenosylcobinamide kinase / adenosylcobinamide-phosphate guanylyltransferase: LMOG_00582.
Step 6: New starting compound: Dimethylbenzimidazole => N1-(5-Phospho-alpha-D-ribosyl)-5,6-dimethylbenzimidazole. Reaction R04148. No gene is listed for this step.
Step 7: N1-(5-Phospho-alpha-D-ribosyl)-5,6-dimethylbenzimidazole => alpha-Ribazole. N1-(5-Phospho-alpha-D-ribosyl)-5,6-dimethylbenzimidazole + H2O <=> alpha-Ribazole + Orthophosphate (R04594, EC 3.1.3.73). Catalysed by alpha-ribazole phosphatase: LMOG_00580.
Step 8: Adenosine-GDP-cobinamide + alpha-Ribazole => Cobamide coenzyme. Cobamide coenzyme + GMP <=> Adenosine-GDP-cobinamide + alpha-Ribazole (R05223, EC 2.7.8.26). Catalysed by adenosylcobinamide-GDP ribazoletransferase: LMOG_00581.

[Reaction sequence 11 (genes listed for only part of it)]
Step 1: Malonyl-[acyl-carrier protein] => Malonyl-[acp] methyl ester. Reaction R09543. No gene is listed for this step.
Step 2: Malonyl-[acp] methyl ester => 3-Ketoglutaryl-[acp] methyl ester. Malonyl-[acp] methyl ester + Malonyl-[acyl-carrier protein] <=> 3-Ketoglutaryl-[acp] methyl ester + CO2 + Acyl-carrier protein (R10115, EC 2.3.1.179). Catalysed by 3-oxoacyl-[acyl-carrier-protein] synthase II: LMOG_01011.
Step 3: 3-Ketoglutaryl-[acp] methyl ester => 3-Hydroxyglutaryl-[acp] methyl ester. 3-Ketoglutaryl-[acp] methyl ester + NADPH + H+ <=> 3-Hydroxyglutaryl-[acp] methyl ester + NADP+ (R10116, EC 1.1.1.100). Catalysed by 3-oxoacyl-[acyl-carrier protein] reductase: LMOG_00309, LMOG_01433, LMOG_01676.
Step 4: 3-Hydroxyglutaryl-[acp] methyl ester => Enoylglutaryl-[acp] methyl ester. 3-Hydroxyglutaryl-[acp] methyl ester <=> Enoylglutaryl-[acp] methyl ester + H2O (R10117, EC 4.2.1.59). Catalysed by 3-hydroxyacyl-[acyl-carrier-protein] dehydratase: LMOG_02336.
Step 5: Enoylglutaryl-[acp] methyl ester => Glutaryl-[acp] methyl ester. Enoylglutaryl-[acp] methyl ester + NADPH + H+ <=> Glutaryl-[acp] methyl ester + NADP+ (R10118, EC 1.3.1.10). Catalysed by enoyl-[acyl-carrier protein] reductase I: LMOG_00757.
Step 6: Glutaryl-[acp] methyl ester => 3-Ketopimeloyl-[acp] methyl ester. Glutaryl-[acp] methyl ester + Malonyl-[acyl-carrier protein] <=> 3-Ketopimeloyl-[acp] methyl ester + CO2 + Acyl-carrier protein (R10119, EC 2.3.1.179). Catalysed by 3-oxoacyl-[acyl-carrier-protein] synthase II: LMOG_01011.
Step 7: 3-Ketopimeloyl-[acp] methyl ester => 3-Hydroxypimeloyl-[acp] methyl ester. 3-Ketopimeloyl-[acp] methyl ester + NADPH + H+ <=> 3-Hydroxypimeloyl-[acp] methyl ester + NADP+ (R10120, EC 1.1.1.100). Catalysed by 3-oxoacyl-[acyl-carrier protein] reductase: LMOG_00309, LMOG_01433, LMOG_01676.
Step 8: 3-Hydroxypimeloyl-[acp] methyl ester => Enoylpimeloyl-[acp] methyl ester. 3-Hydroxypimeloyl-[acp] methyl ester <=> Enoylpimeloyl-[acp] methyl ester + H2O (R10121, EC 4.2.1.59). Catalysed by 3-hydroxyacyl-[acyl-carrier-protein] dehydratase: LMOG_02336.
Step 9: Enoylpimeloyl-[acp] methyl ester => Pimeloyl-[acyl-carrier protein] methyl ester. Enoylpimeloyl-[acp] methyl ester + NADPH + H+ <=> Pimeloyl-[acyl-carrier protein] methyl ester + NADP+ (R10122, EC 1.3.1.10). Catalysed by enoyl-[acyl-carrier protein] reductase I: LMOG_00757.
Step 10: Pimeloyl-[acyl-carrier protein] methyl ester => Pimeloyl-[acyl-carrier protein]. Reaction R09725. No gene is listed for this step.

[Reaction sequence 12 (genes listed for only part of it)]
Step 1: Uroporphyrinogen III => Precorrin 2. Reaction R03194 (LMOG_00524), as in step 1 of reaction sequence 1.
Step 2: Precorrin 2 => Precorrin 3A. S-Adenosyl-L-methionine + Precorrin 2 <=> S-Adenosyl-L-homocysteine + Precorrin 3A + H+ (R03948, EC 2.1.1.130). Catalysed by precorrin-2/cobalt-factor-2 C20-methyltransferase: LMOG_00522.
Step 3: Precorrin 3A => Precorrin 3B. Reaction R05217. No gene is listed for this step.
Step 4: Precorrin 3B => Precorrin 4. S-Adenosyl-L-methionine + Precorrin 3B <=> S-Adenosyl-L-homocysteine + Precorrin 4 (R05180, EC 2.1.1.131). Catalysed by precorrin-3B C17-methyltransferase / cobalt-factor III methyltransferase: LMOG_00526.
Step 5: Precorrin 4 => Precorrin 5. S-Adenosyl-L-methionine + Precorrin 4 <=> S-Adenosyl-L-homocysteine + Precorrin 5 (R05181, EC 2.1.1.133). Catalysed by precorrin-4/cobalt-precorrin-4 C11-methyltransferase: LMOG_00528.
Step 6: Precorrin 5 => Precorrin 6X. Reaction R05219. No gene is listed for this step.
Step 7: Precorrin 6X => Precorrin 6Y. Precorrin 6Y + NADP+ <=> Precorrin 6X + NADPH + H+ (R05150, EC 1.3.1.54). Catalysed by precorrin-6A/cobalt-precorrin-6A reductase: LMOG_00525.
Step 8: Precorrin 6Y => Precorrin 8X. Reaction R05149. No gene is listed for this step.
Step 9: Precorrin 8X <=> Hydrogenobyrinate (R05177, EC 5.4.99.61). Catalysed by precorrin-8X/cobalt-precorrin-8 methylmutase: LMOG_00532.
Step 10: Hydrogenobyrinate => Hydrogenobyrinate a,c diamide. Hydrogenobyrinate + 2 L-Glutamine + 2 ATP + 2 H2O <=> Hydrogenobyrinate a,c diamide + 2 Orthophosphate + 2 L-Glutamate + 2 ADP (R05224, EC 6.3.5.9). Catalysed by cobyrinic acid a,c-diamide synthase: LMOG_00534.
Step 11: Hydrogenobyrinate a,c diamide => Cob(II)yrinate a,c diamide. Reaction R05227. No gene is listed for this step.

[Reaction sequence 13]
Step 1: L-Glutamine => Carbamoyl phosphate. 2 ATP + L-Glutamine + HCO3- + H2O <=> 2 ADP + Orthophosphate + L-Glutamate + Carbamoyl phosphate (R00575, EC 6.3.5.5). Catalysed by carbamoyl-phosphate synthase large subunit: LMOG_01405; carbamoyl-phosphate synthase small subunit: LMOG_01404.
Step 2: Carbamoyl phosphate => N-Carbamoyl-L-aspartate. Carbamoyl phosphate + L-Aspartate <=> Orthophosphate + N-Carbamoyl-L-aspartate (R01397, EC 2.1.3.2). Catalysed by aspartate carbamoyltransferase catalytic subunit: LMOG_01402.
Step 3: N-Carbamoyl-L-aspartate => (S)-Dihydroorotate. (S)-Dihydroorotate + H2O <=> N-Carbamoyl-L-aspartate (R01993, EC 3.5.2.3). Catalysed by dihydroorotase: LMOG_01403.
Step 4: (S)-Dihydroorotate => Orotate. (S)-Dihydroorotate + NAD+ <=> Orotate + H+ + NADH (R01869, EC 1.3.1.14). Catalysed by dihydroorotate dehydrogenase electron transfer subunit: LMOG_01406; dihydroorotate dehydrogenase (NAD+) catalytic subunit: LMOG_01407.
Step 5: Orotate + 5-Phospho-alpha-D-ribose 1-diphosphate => Orotidine 5'-phosphate. Orotidine 5'-phosphate + Diphosphate <=> Orotate + 5-Phospho-alpha-D-ribose 1-diphosphate (R01870, EC 2.4.2.10). Catalysed by orotate phosphoribosyltransferase: LMOG_01409.
Step 6: Orotidine 5'-phosphate => UMP. Orotidine 5'-phosphate <=> UMP + CO2 (R00965, EC 4.1.1.23). Catalysed by orotidine-5'-phosphate decarboxylase: LMOG_01408.

[Reaction sequence 14 (genes listed for only part of it)]
Step 1: L-Aspartate => Iminoaspartate. L-Aspartate + Oxygen <=> Iminoaspartate + Hydrogen peroxide (R00481, EC 1.4.3.16). Catalysed by L-aspartate oxidase: LMOG_01207.
Step 2: Iminoaspartate => Quinolinate. Reaction R04292. No gene is listed for this step.
Step 3: Quinolinate => Nicotinate D-ribonucleotide. Nicotinate D-ribonucleotide + Diphosphate + CO2 <=> Quinolinate + 5-Phospho-alpha-D-ribose 1-diphosphate (R03348, EC 2.4.2.19). Catalysed by nicotinate-nucleotide pyrophosphorylase (carboxylating): LMOG_01206.
Step 4: Nicotinate D-ribonucleotide => Deamino-NAD+. ATP + Nicotinate D-ribonucleotide <=> Diphosphate + Deamino-NAD+ (R03005, EC 2.7.7.18). Catalysed by nicotinate-nucleotide adenylyltransferase: LMOG_00211.
Step 5: Deamino-NAD+ => NAD+. ATP + Deamino-NAD+ + Ammonia <=> AMP + Diphosphate + NAD+ (R00189, EC 6.3.1.5). Catalysed by NAD+ synthase: LMOG_00625.

[Further reactions]
5-Amino-6-(5'-phospho-D-ribitylamino)uracil => 5-Amino-6-(1-D-ribitylamino)uracil. 5-Amino-6-(5'-phospho-D-ribitylamino)uracil + H2O <=> 5-Amino-6-(1-D-ribitylamino)uracil + Orthophosphate (R07280, EC 3.1.3.104). Catalysed by 5-amino-6-(5-phospho-D-ribitylamino)uracil phosphatase: LMOG_00946.
Riboflavin => FMN. ATP + Riboflavin <=> ADP + FMN (R00549, EC 2.7.1.26). Catalysed by riboflavin kinase / FMN adenylyltransferase: LMOG_00381.
FMN => FAD. ATP + FMN <=> Diphosphate + FAD (R00161, EC 2.7.7.2). Catalysed by riboflavin kinase / FMN adenylyltransferase: LMOG_00381.
Adenylyl-[sulfur-carrier protein] => Thiocarboxy-[sulfur-carrier protein]. [Enzyme]-S-sulfanylcysteine + Adenylyl-[sulfur-carrier protein] + Reduced acceptor <=> AMP + Thiocarboxy-[sulfur-carrier protein] + [Enzyme]-cysteine + Acceptor (R07461, EC 2.8.1.4). Catalysed by tRNA uracil 4-sulfurtransferase: LMOG_00102.
4-Amino-2-methyl-5-(phosphooxymethyl)pyrimidine => 4-Amino-5-hydroxymethyl-2-methylpyrimidine diphosphate. ATP + 4-Amino-2-methyl-5-(phosphooxymethyl)pyrimidine <=> ADP + 4-Amino-5-hydroxymethyl-2-methylpyrimidine diphosphate (R04509, EC 2.7.4.7). Catalysed by hydroxymethylpyrimidine/phosphomethylpyrimidine kinase: LMOG_02514.
4-Amino-5-hydroxymethyl-2-methylpyrimidine diphosphate + 2-(2-Carboxy-4-methylthiazol-5-yl)ethyl phosphate => Thiamin monophosphate. 4-Amino-5-hydroxymethyl-2-methylpyrimidine diphosphate + 2-(2-Carboxy-4-methylthiazol-5-yl)ethyl phosphate <=> Thiamin monophosphate + Diphosphate + CO2 (R10712, EC 2.5.1.3). Catalysed by thiamine-phosphate pyrophosphorylase: LMOG_02513.
2-Methoxy-6-all-trans-polyprenyl-1,4-benzoquinol => 5-Methoxy-2-methyl-3-(all-trans-polyprenyl)benzene-1,4-diol. S-Adenosyl-L-methionine + 2-Methoxy-6-all-trans-polyprenyl-1,4-benzoquinol <=> S-Adenosyl-L-homocysteine + 5-Methoxy-2-methyl-3-(all-trans-polyprenyl)benzene-1,4-diol (R09737, EC 2.1.1.201). Catalysed by demethylmenaquinone methyltransferase / 2-methoxy-6-polyprenyl-1,4-benzoquinol methylase: LMOG_01310.
D-Fructose 6-phosphate => D-Mannose 6-phosphate. D-Mannose 6-phosphate <=> D-Fructose 6-phosphate (R00772, EC 5.3.1.8). Catalysed by mannose-6-phosphate isomerase: LMOG_01109.
7,8-Dihydroneopterin => 6-(Hydroxymethyl)-7,8-dihydropterin. 7,8-Dihydroneopterin <=> Glycolaldehyde + 6-(Hydroxymethyl)-7,8-dihydropterin (R03504, EC 4.1.2.25). Catalysed by 7,8-dihydroneopterin aldolase/epimerase/oxygenase: LMOG_03273.
Dihydropteroate => Dihydrofolate. ATP + Dihydropteroate + L-Glutamate <=> ADP + Orthophosphate + Dihydrofolate (R02237, EC 6.3.2.12, 6.3.2.17). Catalysed by dihydrofolate synthase / folylpolyglutamate synthase: LMOG_00145.
Dihydrofolate <=> Tetrahydrofolate. Tetrahydrofolate + NAD+ <=> Dihydrofolate + NADH + H+ (R00936, EC 1.5.1.3). Catalysed by dihydrofolate reductase: LMOG_01368.
Dihydrofolate <=> Tetrahydrofolate. Tetrahydrofolate + NADP+ <=> Dihydrofolate + NADPH + H+ (R00939, EC 1.5.1.3). Catalysed by dihydrofolate reductase: LMOG_01368.
D-Glucose 1-phosphate => UDP-glucose. UTP + D-Glucose 1-phosphate <=> Diphosphate + UDP-glucose (R00289, EC 2.7.7.9). Catalysed by UTP--glucose-1-phosphate uridylyltransferase: LMOG_03303.
2-Oxo-3-hydroxy-4-phosphobutanoate <=> O-Phospho-4-hydroxy-L-threonine. O-Phospho-4-hydroxy-L-threonine + 2-Oxoglutarate <=> 2-Oxo-3-hydroxy-4-phosphobutanoate + L-Glutamate (R05085, EC 2.6.1.52). Catalysed by phosphoserine aminotransferase: LMOG_01666.
Thiamine => Thiamin diphosphate. ATP + Thiamine <=> AMP + Thiamin diphosphate (R00619, EC 2.7.6.2). Catalysed by thiamine pyrophosphokinase: LMOG_01423.
Precursor Z => Molybdopterin. Precursor Z + 2 Thiocarboxy-[sulfur-carrier protein] <=> Molybdopterin + 2 Sulfur-carrier protein (R09395, EC 2.8.1.12). Catalysed by molybdopterin synthase catalytic subunit: LMOG_00677.
Adenylated molybdopterin => Molybdoenzyme molybdenum cofactor. Adenylated molybdopterin + Molybdate <=> Molybdoenzyme molybdenum cofactor + AMP + H2O (R09735, EC 2.10.1.1). Catalysed by molybdopterin molybdotransferase: LMOG_00679.
L-Glutamate => gamma-L-Glutamyl-L-cysteine. ATP + L-Glutamate + L-Cysteine <=> ADP + Orthophosphate + gamma-L-Glutamyl-L-cysteine (R00894, EC 6.3.2.2). Catalysed by glutamate---cysteine ligase: LMOG_01722.
D-Ribose 5-phosphate + D-Glyceraldehyde 3-phosphate + L-Glutamine => Pyridoxal phosphate. D-Ribose 5-phosphate + D-Glyceraldehyde 3-phosphate + L-Glutamine <=> Pyridoxal phosphate + L-Glutamate + 3 H2O + Orthophosphate (R10089, EC 4.3.3.6). Catalysed by pyridoxal 5'-phosphate synthase pdxS subunit: LMOG_01123; pyridoxal 5'-phosphate synthase pdxT subunit: LMOG_01122.
Chorismate => 4-Amino-4-deoxychorismate. Chorismate + L-Glutamine <=> 4-Amino-4-deoxychorismate + L-Glutamate (R01716, EC 2.6.1.85). Catalysed by para-aminobenzoate synthetase / 4-amino-4-deoxychorismate lyase: LMOG_01746.
4-Amino-4-deoxychorismate => 4-Aminobenzoate. 4-Amino-4-deoxychorismate <=> 4-Aminobenzoate + Pyruvate (R05553, EC 4.1.3.38). Catalysed by para-aminobenzoate synthetase / 4-amino-4-deoxychorismate lyase: LMOG_01746.
Phylloquinone => Phylloquinol. Phylloquinone + NADH + H+ <=> Phylloquinol + NAD+ (R03816, EC 1.6.5.2). Catalysed by NAD(P)H dehydrogenase (quinone): LMOG_03230; NAD(P)H dehydrogenase (quinone): LMOG_02640.
Heme => Heme O. Heme + H2O + trans,trans-Farnesyl diphosphate <=> Heme O + Diphosphate (R07411, EC 2.5.1.141). Catalysed by heme o synthase: LMOG_01170.
GTP => 7,8-Dihydroneopterin 3'-triphosphate. GTP + H2O <=> 7,8-Dihydroneopterin 3'-triphosphate + Formate (R00424, EC 3.5.4.16). Catalysed by GTP cyclohydrolase IA: LMOG_01308.
4-Methyl-5-(2-phosphooxyethyl)thiazole + 4-Amino-5-hydroxymethyl-2-methylpyrimidine diphosphate => Thiamin monophosphate. 4-Amino-5-hydroxymethyl-2-methylpyrimidine diphosphate + 4-Methyl-5-(2-phosphooxyethyl)thiazole <=> Diphosphate + Thiamin monophosphate (R03223, EC 2.5.1.3). Catalysed by thiamine-phosphate pyrophosphorylase: LMOG_02513.
Menaquinone => Menaquinol. Menaquinone + H+ + NADH <=> Menaquinol + NAD+ (R02964, EC 1.6.5.2). Catalysed by NAD(P)H dehydrogenase (quinone): LMOG_03230; NAD(P)H dehydrogenase (quinone): LMOG_02640.
NAD+ => NADP+. ATP + NAD+ <=> ADP + NADP+ (R00104, EC 2.7.1.23). Catalysed by NAD+ kinase: LMOG_00108, LMOG_00759.
Dihydrofolate <=> Folate. Dihydrofolate + NAD+ <=> Folate + NADH + H+ (R02235, EC 1.5.1.3). Catalysed by dihydrofolate reductase: LMOG_01368.
Folate => Tetrahydrofolate. Tetrahydrofolate + 2 NAD+ <=> Folate + 2 NADH + 2 H+ (R00937, EC 1.5.1.3). Catalysed by dihydrofolate reductase: LMOG_01368.
Tetrahydrofolate <=> THF-L-glutamate. ATP + Tetrahydrofolate + L-Glutamate <=> ADP + Orthophosphate + THF-L-glutamate (R00942, EC 6.3.2.17). Catalysed by dihydrofolate synthase / folylpolyglutamate synthase: LMOG_00145.
Folate => Tetrahydrofolate. Tetrahydrofolate + 2 NADP+ <=> Folate + 2 NADPH + 2 H+ (R00940, EC 1.5.1.3). Catalysed by dihydrofolate reductase: LMOG_01368.
Dihydrofolate <=> Folate. Dihydrofolate + NADP+ <=> Folate + NADPH + H+ (R02236, EC 1.5.1.3). Catalysed by dihydrofolate reductase: LMOG_01368.
Thiamine => 5-(2-Hydroxyethyl)-4-methylthiazole + 4-Amino-5-hydroxymethyl-2-methylpyrimidine. Thiamine + H2O <=> 4-Amino-5-hydroxymethyl-2-methylpyrimidine + 5-(2-Hydroxyethyl)-4-methylthiazole + H+ (R02133, EC 3.5.99.2). Catalysed by thiaminase (transcriptional activator TenA): LMOG_02516.
4-Amino-5-hydroxymethyl-2-methylpyrimidine => 4-Amino-2-methyl-5-(phosphooxymethyl)pyrimidine. ATP + 4-Amino-5-hydroxymethyl-2-methylpyrimidine <=> ADP + 4-Amino-2-methyl-5-(phosphooxymethyl)pyrimidine (R03471, EC 2.7.1.49). Catalysed by hydroxymethylpyrimidine/phosphomethylpyrimidine kinase: LMOG_02514.
5-(2-Hydroxyethyl)-4-methylthiazole => 4-Methyl-5-(2-phosphooxyethyl)thiazole. ATP + 5-(2-Hydroxyethyl)-4-methylthiazole <=> ADP + 4-Methyl-5-(2-phosphooxyethyl)thiazole (R04448, EC 2.7.1.50). Catalysed by hydroxyethylthiazole kinase: LMOG_02515.
Enzyme N6-(dihydrolipoyl)lysine <=> Enzyme N6-(lipoyl)lysine. Enzyme N6-(dihydrolipoyl)lysine + NAD+ <=> Enzyme N6-(lipoyl)lysine + NADH + H+ (R07618, EC 1.8.1.4). Catalysed by dihydrolipoyl dehydrogenase: LMOG_00336, LMOG_00665.
Pyridoxal <=> Pyridoxal phosphate. ATP + Pyridoxal <=> ADP + Pyridoxal phosphate (R00174, EC 2.7.1.35). Catalysed by pyridoxine kinase: LMOG_02083.
L-Methionine => S-Adenosyl-L-methionine. Orthophosphate + Diphosphate + S-Adenosyl-L-methionine <=> ATP + L-Methionine + H2O (R00177, EC 2.5.1.6). Catalysed by S-adenosylmethionine synthetase: LMOG_00022.
Nicotinamide => Nicotinate. Nicotinamide + H2O <=> Nicotinate + Ammonia (R01268, EC 3.5.1.19). Catalysed by nicotinamidase/pyrazinamidase: LMOG_03014.
Nicotinate => Nicotinate D-ribonucleotide. Nicotinate D-ribonucleotide + Diphosphate + ADP + Orthophosphate <=> Nicotinate + 5-Phospho-alpha-D-ribose 1-diphosphate + ATP + H2O + H+ (R01724, EC 6.3.4.21). Catalysed by nicotinate phosphoribosyltransferase: LMOG_00626.
Cob(I)alamin => Cobamide coenzyme. ATP + Cob(I)alamin <=> Triphosphate + Cobamide coenzyme (R01492, EC 2.5.1.154, 2.5.1.17). Catalysed by cob(I)alamin adenosyltransferase: LMOG_00516; ethanolamine utilization cobalamin adenosyltransferase: LMOG_00545.
Pyridoxine <=> Pyridoxine phosphate. ATP + Pyridoxine <=> ADP + Pyridoxine phosphate (R01909, EC 2.7.1.35). Catalysed by pyridoxine kinase: LMOG_02083.
L-Cysteine => [Enzyme]-S-sulfanylcysteine. [Enzyme]-cysteine + L-Cysteine <=> [Enzyme]-S-sulfanylcysteine + L-Alanine (R07460, EC 2.8.1.7). Catalysed by cysteine desulfurase: LMOG_00101, LMOG_00185, LMOG_01208.
Octanoic acid => [Lipoyl-carrier protein E2]-N6-octanoyl-L-lysine. ATP + Octanoic acid + Lipoyl-carrier protein E2 <=> [Lipoyl-carrier protein E2]-N6-octanoyl-L-lysine + AMP + Diphosphate (R12429, EC 6.3.1.20). Catalysed by lipoate---protein ligase: LMOG_00798, LMOG_01970.
7,8-Dihydrobiopterin => Tetrahydrobiopterin. Tetrahydrobiopterin + NADP+ <=> 7,8-Dihydrobiopterin + NADPH + H+ (R11765, EC 1.5.1.3). Catalysed by dihydrofolate reductase: LMOG_01368.
THF-polyglutamate <=> THF-polyglutamate. ATP + THF-polyglutamate(n) + L-Glutamate <=> ADP + Orthophosphate + THF-polyglutamate(n+1) (R04241, EC 6.3.2.17). Catalysed by dihydrofolate synthase / folylpolyglutamate synthase: LMOG_00145.

[Other genes on the map]
LMOG_03272: 7,8-dihydro-6-hydroxymethylpterin-pyrophosphokinase [K00950; EC 2.7.6.3]

The pathway described above: Biosynthesis of cofactors - Listeria monocytogenes J0161
KEGG pathway lmj01240
Class: Pathway map

[Modules complete in this genome]
Adenine ribonucleotide biosynthesis, IMP => ADP,ATP (M00049)
Pyrimidine ribonucleotide biosynthesis, UMP => UDP/UTP,CDP/CTP (M00052)
C1-unit interconversion, prokaryotes (M00140)
Menaquinone biosynthesis, chorismate (+ polyprenyl-PP) => menaquinol (M00116)
Pantothenate biosynthesis, valine/L-aspartate => pantothenate (M00119)
Coenzyme A biosynthesis, pantothenate => CoA (M00120)
Heme biosynthesis, bacteria, glutamyl-tRNA => coproporphyrin III => heme (M00926)
Pyridoxal phosphate biosynthesis, R5P + glyceraldehyde-3P + glutamine => pyridoxal-P (M00916)
Cobalamin biosynthesis, anaerobic, uroporphyrinogen III => sirohydrochlorin => cobyrinate a,c-diamide (M00924)
